NceranaeBRL01 (maureencarey/paradigm): Transport, Inner Membrane
Organism: an organism or community that the file does not name
7 reactions and 1 gene.
The model file names no subsystems; reactions are grouped by the subsystem or pathway that their identifiers have in BiGG, VMH, KEGG or MetaCyc, so a group may be only a fragment of its pathway.

- ATP [cytosol] + H2O [cytosol] + Phosphatidylserine (ditetradecanoyl, n-C14:0) [cytosol] => ADP [cytosol] + H+ [cytosol] + Phosphate [cytosol] + Phosphatidylserine (ditetradecanoyl, n-C14:0) [periplasm]. Phosphatidylserine transport via ABC system (n-C14:0, periplasm), encoded by NCER_100668-t26_1-p1.
- ATP [cytosol] + H2O [cytosol] + Phosphatidylserine (dioctadecanoyl, n-C18:0) [cytosol] => ADP [cytosol] + H+ [cytosol] + Phosphate [cytosol] + Phosphatidylserine (dioctadecanoyl, n-C18:0) [periplasm]. Phosphatidylserine transport via ABC system (n-C18:0, periplasm), encoded by NCER_100668-t26_1-p1.
- ATP [cytosol] + H2O [cytosol] + Phosphatidylserine (ditetradec-7-enoyl, n-C14:1) [cytosol] => ADP [cytosol] + H+ [cytosol] + Phosphate [cytosol] + Phosphatidylserine (ditetradec-7-enoyl, n-C14:1) [periplasm]. Phosphatidylserine transport via ABC system (n-C14:1, periplasm), encoded by NCER_100668-t26_1-p1.
- ATP [cytosol] + H2O [cytosol] + Phosphatidylserine (dihexadec-9-enoyl, n-C16:1) [cytosol] => ADP [cytosol] + H+ [cytosol] + Phosphate [cytosol] + Phosphatidylserine (dihexadec-9-enoyl, n-C16:1) [periplasm]. Phosphatidylserine transport via ABC system (n-C16:1, periplasm), encoded by NCER_100668-t26_1-p1.
- ATP [cytosol] + H2O [cytosol] + Phosphatidylserine (didodecanoyl, n-C12:0) [cytosol] => ADP [cytosol] + H+ [cytosol] + Phosphate [cytosol] + Phosphatidylserine (didodecanoyl, n-C12:0) [periplasm]. Phosphatidylserine transport via ABC system (n-C12:0, periplasm), encoded by NCER_100668-t26_1-p1.
- ATP [cytosol] + H2O [cytosol] + Phosphatidylserine (dihexadecanoyl, n-C16:0) [cytosol] => ADP [cytosol] + H+ [cytosol] + Phosphate [cytosol] + Phosphatidylserine (dihexadecanoyl, n-C16:0) [periplasm]. Phosphatidylserine transport via ABC system (n-C16:0, periplasm), encoded by NCER_100668-t26_1-p1.
- ATP [cytosol] + H2O [cytosol] + Phosphatidylserine (dioctadec-11-enoyl, n-C18:1) [cytosol] => ADP [cytosol] + H+ [cytosol] + Phosphate [cytosol] + Phosphatidylserine (dioctadec-11-enoyl, n-C18:1) [periplasm]. Phosphatidylserine transport via ABC system (n-C18:1, periplasm), encoded by NCER_100668-t26_1-p1.